C4 photosynthetic carbon assimilation cycle, PEPCK type in Brachypodium distachyon
Subsystem of Brachypodium_distachyon_SEED_model (dengxiao01/model_contorl), a genome-scale metabolic model of Brachypodium distachyon. It holds 3 reactions.
The model file names no subsystems; reactions are grouped by the subsystem or pathway that their identifiers have in BiGG, VMH, KEGG or MetaCyc, so a group may be only a fragment of its pathway.

reaction | equation | compartment | EC | gene rule | PMID
rxn27360_d0: transport of PEP d0 | Phosphoenolpyruvate [stroma_0] <=> Phosphoenolpyruvate [cytosol_0] | several | - | unknown gene | -
rxn27360_m0: transport of PEP m0 | Phosphoenolpyruvate [mitochondria_0] <=> Phosphoenolpyruvate [cytosol_0] | several | - | unknown gene | -
rxn27360_x0: transport of PEP x0 | Phosphoenolpyruvate [peroxisome_0] <=> Phosphoenolpyruvate [cytosol_0] | several | - | unknown gene | -